Pathway: Glycine, serine and threonine metabolism - Acinetobacter sp. Tol 5
KEGG pathway aciz00260
Organism: Acinetobacter sp. Tol 5 (Prokaryotes > Bacteria > other Gammaproteobacteria > Acinetobacter)
Projected from a reference pathway through KEGG orthologs, so not all of it need apply to this organism.
Class: Metabolism > Amino acid metabolism

## Threonine biosynthesis, aspartate => homoserine => threonine (module M00018, complete in this genome)
(1) L-Aspartate => 4-Phospho-L-aspartate. ATP + L-Aspartate <=> ADP + 4-Phospho-L-aspartate (R00480, EC 2.7.2.4). Catalysed by aspartate kinase: lysC (TOL5_25540).
(2) 4-Phospho-L-aspartate => L-Aspartate 4-semialdehyde. L-Aspartate 4-semialdehyde + Orthophosphate + NADP+ <=> 4-Phospho-L-aspartate + NADPH + H+ (R02291, EC 1.2.1.11). Catalysed by aspartate-semialdehyde dehydrogenase: asd (TOL5_04700).
(3) L-Aspartate 4-semialdehyde <=> L-Homoserine. L-Homoserine + NAD+ <=> L-Aspartate 4-semialdehyde + NADH + H+ (R01773, EC 1.1.1.3). Catalysed by homoserine dehydrogenase: hom (TOL5_03090). Alternatively: L-Homoserine + NADP+ <=> L-Aspartate 4-semialdehyde + NADPH + H+ (R01775, EC 1.1.1.3). Catalysed by homoserine dehydrogenase: hom.
(4) L-Homoserine => O-Phospho-L-homoserine. ATP + L-Homoserine <=> ADP + O-Phospho-L-homoserine (R01771, EC 2.7.1.39). Catalysed by phosphoserine / homoserine phosphotransferase: thrH (TOL5_10810); homoserine kinase type II: thrB (TOL5_39550).
(5) O-Phospho-L-homoserine => L-Threonine. O-Phospho-L-homoserine + H2O <=> L-Threonine + Orthophosphate (R01466, EC 4.2.3.1). Catalysed by threonine synthase: cysM_1 (TOL5_03080).

## Serine biosynthesis, glycerate-3P => serine (module M00020, complete in this genome)
(1) 3-Phospho-D-glycerate <=> 3-Phosphonooxypyruvate. 3-Phospho-D-glycerate + NAD+ <=> 3-Phosphonooxypyruvate + NADH + H+ (R01513, EC 1.1.1.95). Catalysed by D-3-phosphoglycerate dehydrogenase / 2-oxoglutarate reductase: serA (TOL5_03870), TOL5_13940.
(2) 3-Phosphonooxypyruvate <=> O-Phospho-L-serine. O-Phospho-L-serine + 2-Oxoglutarate <=> 3-Phosphonooxypyruvate + L-Glutamate (R04173, EC 2.6.1.52). Catalysed by phosphoserine aminotransferase: serC (TOL5_15640).
(3) O-Phospho-L-serine => L-Serine. O-Phospho-L-serine + H2O <=> L-Serine + Orthophosphate (R00582, EC 3.1.3.3). Catalysed by phosphoserine phosphatase: serB (TOL5_00990); phosphoserine / homoserine phosphotransferase: thrH.

## Betaine biosynthesis, choline => betaine (module M00555, complete in this genome)
(1) Choline => Betaine aldehyde. Choline + Acceptor <=> Betaine aldehyde + Reduced acceptor (R01025, EC 1.1.99.1). Catalysed by choline dehydrogenase: betA_1 (TOL5_08930).
(2) Betaine aldehyde => Betaine. Betaine aldehyde + NAD+ + H2O <=> Betaine + NADH + 2 H+ (R02565, EC 1.2.1.8). Catalysed by betaine-aldehyde dehydrogenase: betB_1 (TOL5_08940), betB_3 (TOL5_14440). Alternatively: Betaine aldehyde + NADP+ + H2O <=> Betaine + NADPH + 2 H+ (R02566, EC 1.2.1.8). Catalysed by betaine-aldehyde dehydrogenase: betB_1, betB_3.

## Further reactions
- L-Aspartate 4-semialdehyde => L-2,4-Diaminobutanoate. L-Glutamate + L-Aspartate 4-semialdehyde <=> 2-Oxoglutarate + L-2,4-Diaminobutanoate (R06977, EC 2.6.1.76). Catalysed by diaminobutyrate-2-oxoglutarate transaminase: gabT_1 (TOL5_27370).
- Glycine <=> L-Serine. 5,10-Methylenetetrahydrofolate + Glycine + H2O <=> Tetrahydrofolate + L-Serine (R00945, EC 2.1.2.1). Catalysed by glycine hydroxymethyltransferase: glyA (TOL5_29340).
- L-Serine => Pyruvate. L-Serine <=> Pyruvate + Ammonia (R00220, EC 4.3.1.17, 4.3.1.19). Catalysed by threonine dehydratase: ilvA (TOL5_22920); L-serine/L-threonine ammonia-lyase: tdcB (TOL5_05560).
- Glycine + Lipoylprotein <=> [Protein]-S8-aminomethyldihydrolipoyllysine + CO2 (R03425, EC 1.4.4.2). Catalysed by glycine cleavage system P protein (glycine dehydrogenase) subunit 1: TOL5_29610.
- Dihydrolipoylprotein => Lipoylprotein. Dihydrolipoylprotein + NAD+ <=> Lipoylprotein + NADH + H+ (R03815, EC 1.8.1.4). Catalysed by dihydrolipoyl dehydrogenase: TOL5_10010.
- L-Threonine => 2-Oxobutanoate. L-Threonine <=> 2-Oxobutanoate + Ammonia (R00996, EC 4.3.1.19). Catalysed by threonine dehydratase: ilvA; L-serine/L-threonine ammonia-lyase: tdcB.
- L-Serine <=> D-Serine (R00589, EC 5.1.1.10). Catalysed by amino-acid racemase: ygeA (TOL5_00350).
- D-Serine <=> Pyruvate. D-Serine <=> Pyruvate + Ammonia (R00221, EC 4.3.1.18). Catalysed by D-serine dehydratase: dsdA (TOL5_31400).
- L-Serine => Phosphatidylserine. CDP-diacylglycerol + L-Serine <=> CMP + Phosphatidylserine (R01800, EC 2.7.8.8). Catalysed by CDP-diacylglycerol---serine O-phosphatidyltransferase: pssA (TOL5_05350).
- L-Serine => L-Tryptophan. L-Serine + Indoleglycerol phosphate <=> L-Tryptophan + D-Glyceraldehyde 3-phosphate + H2O (R02722, EC 4.2.1.20). Catalysed by tryptophan synthase alpha chain: trpA (TOL5_06190).
- D-Glycerate <=> Hydroxypyruvate. D-Glycerate + NAD+ <=> Hydroxypyruvate + NADH + H+ (R01388, EC 1.1.1.29, 1.1.1.81). Catalysed by glycerate dehydrogenase: TOL5_04150; glyoxylate/hydroxypyruvate/2-ketogluconate reductase: ghrB (TOL5_24100).
- D-Glycerate <=> Hydroxypyruvate. D-Glycerate + NADP+ <=> Hydroxypyruvate + NADPH + H+ (R01392, EC 1.1.1.79, 1.1.1.81). Catalysed by glyoxylate/hydroxypyruvate/2-ketogluconate reductase: ghrB.
- D-Glycerate => 2-Phospho-D-glycerate. D-Glycerate + ATP <=> 2-Phospho-D-glycerate + ADP (R08572, EC 2.7.1.165). Catalysed by glycerate 2-kinase: glxK (TOL5_04960).
- 2-Phospho-D-glycerate <=> 3-Phospho-D-glycerate (R01518, EC 5.4.2.12). Catalysed by 2,3-bisphosphoglycerate-independent phosphoglycerate mutase: gpmM (TOL5_03000).

## Other genes on the map
- gcvH (TOL5_20170): glycine cleavage system H protein [K02437]

## Modules complete in this genome
- Serine biosynthesis, glycerate-3P => serine (M00020)
- Threonine biosynthesis, aspartate => homoserine => threonine (M00018)
- Betaine biosynthesis, choline => betaine (M00555)
